Lactobacillus saerimneri 30a (Tjmoutinho/Lactobacillus): Drug metabolism - cytochrome P450
Organism: Ligilactobacillus saerimneri 30a
3 reactions and 2 genes.
The model file names no subsystems; reactions are grouped by the subsystem or pathway that their identifiers have in BiGG, VMH, KEGG or MetaCyc, so a group may be only a fragment of its pathway.

1. 4-hydroxy-5-phenyltetrahydro-1,3-oxazin-2-one:NAD+ oxidoreductase, EC 1.1.1.1
   NAD + 4-Hydroxy-5-phenyltetrahydro-1,3-oxazin-2-one <=> NADH + H+ + 5-Phenyl-1,3-oxazinane-2,4-dione  (cytosol)
   Genes: 1227363_._6_._peg_._211 or 1227363_._6_._peg_._503

2. alcophosphamide:NAD+ oxidoreductase, EC 1.1.1.1
   NADH + H+ + Aldophosphamide <=> NAD + Alcophosphamide  (cytosol)
   Genes: 1227363_._6_._peg_._211 or 1227363_._6_._peg_._503

3. 2-phenyl-1,3-propanediol monocarbamate:NAD+ oxidoreductase, EC 1.1.1.1
   NAD + 2-Phenyl-1,3-propanediol monocarbamate <=> NADH + H+ + 3-Carbamoyl-2-phenylpropionaldehyde  (cytosol)
   Genes: 1227363_._6_._peg_._211 or 1227363_._6_._peg_._503